Glycolysis / Gluconeogenesis - Acinetobacter baumannii ATCC 17978
KEGG pathway acb00010
Organism: Acinetobacter baumannii ATCC 17978 (Prokaryotes > Bacteria > other Gammaproteobacteria > Acinetobacter)
The steps and any description are KEGG's general ones. This genome's genes are matched to them by orthology.
Class: Metabolism > Carbohydrate metabolism

Glycolysis is the process of converting glucose into pyruvate and generating small amounts of ATP (energy) and NADH (reducing power). It is a central pathway that produces important precursor metabolites: six-carbon compounds of glucose-6P and fructose-6P and three-carbon compounds of glycerone-P, glyceraldehyde-3P, glycerate-3P, phosphoenolpyruvate, and pyruvate. Acetyl-CoA, another important precursor metabolite, is produced by oxidative decarboxylation of pyruvate. When the enzyme genes of this pathway are examined in completely sequenced genomes, the reaction steps of three-carbon compounds from glycerone-P to pyruvate form a conserved core module, which is found in almost all organisms and which sometimes contains operon structures in bacterial genomes. Gluconeogenesis is a synthesis pathway of glucose from noncarbohydrate precursors. It is essentially a reversal of glycolysis with minor variations of alternative paths.

## Gluconeogenesis, oxaloacetate => fructose-6P (module M00003, complete in this genome)
Step 1: Oxaloacetate => Phosphoenolpyruvate. GTP + Oxaloacetate <=> GDP + Phosphoenolpyruvate + CO2 (R00431, EC 4.1.1.32). Catalysed by phosphoenolpyruvate carboxykinase (GTP): A1S_2668. Alternatively: ITP + Oxaloacetate <=> IDP + Phosphoenolpyruvate + CO2 (R00726, EC 4.1.1.32). Catalysed by phosphoenolpyruvate carboxykinase (GTP): A1S_2668.
Step 2: Phosphoenolpyruvate <=> 2-Phospho-D-glycerate. 2-Phospho-D-glycerate <=> Phosphoenolpyruvate + H2O (R00658, EC 4.2.1.11). Catalysed by enolase 1/2/3: A1S_1898.
Step 3: 2-Phospho-D-glycerate <=> 3-Phospho-D-glycerate (R01518, EC 5.4.2.12). Catalysed by 2,3-bisphosphoglycerate-independent phosphoglycerate mutase: A1S_0230.
Step 4: 3-Phospho-D-glycerate <=> 3-Phospho-D-glyceroyl phosphate. ATP + 3-Phospho-D-glycerate <=> ADP + 3-Phospho-D-glyceroyl phosphate (R01512, EC 2.7.2.3). Catalysed by phosphoglycerate kinase: A1S_1543.
Step 5: 3-Phospho-D-glyceroyl phosphate <=> D-Glyceraldehyde 3-phosphate. D-Glyceraldehyde 3-phosphate + Orthophosphate + NAD+ <=> 3-Phospho-D-glyceroyl phosphate + NADH + H+ (R01061, EC 1.2.1.12). Catalysed by glyceraldehyde 3-phosphate dehydrogenase (phosphorylating): A1S_2501, A1S_1177.
Step 6: D-Glyceraldehyde 3-phosphate <=> Glycerone phosphate (R01015, EC 5.3.1.1). Catalysed by triosephosphate isomerase (TIM): A1S_0330.
Step 7: Glycerone phosphate + D-Glyceraldehyde 3-phosphate <=> D-Fructose 1,6-bisphosphate. D-Fructose 1,6-bisphosphate <=> Glycerone phosphate + D-Glyceraldehyde 3-phosphate (R01068, EC 4.1.2.13). Catalysed by fructose-bisphosphate aldolase, class II: A1S_1544.
Step 8: D-Fructose 1,6-bisphosphate => D-Fructose 6-phosphate. D-Fructose 1,6-bisphosphate + H2O <=> D-Fructose 6-phosphate + Orthophosphate (R00762, EC 3.1.3.11). Catalysed by fructose-1,6-bisphosphatase I: A1S_2596.

## Pyruvate oxidation, pyruvate => acetyl-CoA (module M00307, complete in this genome)
Step 1: Pyruvate + Thiamin diphosphate => 2-(alpha-Hydroxyethyl)thiamine diphosphate. Pyruvate + Thiamin diphosphate <=> 2-(alpha-Hydroxyethyl)thiamine diphosphate + CO2 (R00014, EC 1.2.4.1). Catalysed by pyruvate dehydrogenase E1 component: A1S_3328.
Step 2: 2-(alpha-Hydroxyethyl)thiamine diphosphate + Enzyme N6-(lipoyl)lysine <=> [Dihydrolipoyllysine-residue acetyltransferase] S-acetyldihydrolipoyllysine + Thiamin diphosphate (R03270, EC 1.2.4.1). Catalysed by pyruvate dehydrogenase E1 component: A1S_3328.
Step 3: [Dihydrolipoyllysine-residue acetyltransferase] S-acetyldihydrolipoyllysine <=> Acetyl-CoA + Enzyme N6-(dihydrolipoyl)lysine. Acetyl-CoA + Enzyme N6-(dihydrolipoyl)lysine <=> CoA + [Dihydrolipoyllysine-residue acetyltransferase] S-acetyldihydrolipoyllysine (R02569, EC 2.3.1.12). Catalysed by pyruvate dehydrogenase E2 component (dihydrolipoyllysine-residue acetyltransferase): A1S_3327, A1S_1701.
* Alternative to steps 1-3: Pyruvate => Acetyl-CoA. Pyruvate + CoA + NAD+ <=> Acetyl-CoA + CO2 + NADH + H+ (R00209, EC 1.2.1.104). Catalysed by pyruvate dehydrogenase E1 component: A1S_3328; dihydrolipoyl dehydrogenase: A1S_2717, A1S_1702, A1S_2952; pyruvate dehydrogenase E2 component (dihydrolipoyllysine-residue acetyltransferase): A1S_3327, A1S_1701.
Step 4: Enzyme N6-(dihydrolipoyl)lysine <=> Enzyme N6-(lipoyl)lysine. Enzyme N6-(dihydrolipoyl)lysine + NAD+ <=> Enzyme N6-(lipoyl)lysine + NADH + H+ (R07618, EC 1.8.1.4). Catalysed by dihydrolipoyl dehydrogenase: A1S_2717, A1S_1702, A1S_2952.

## Further reactions
* alpha-D-Glucose 6-phosphate <=> D-Fructose 6-phosphate (R13199, EC 5.3.1.9). Catalysed by glucose-6-phosphate isomerase: A1S_0064.
* alpha-D-Glucose <=> beta-D-Glucose (R01602, EC 5.1.3.3). Catalysed by aldose 1-epimerase: A1S_0965.
* alpha-D-Glucose 6-phosphate <=> beta-D-Glucose 6-phosphate (R02739, EC 5.3.1.9). Catalysed by glucose-6-phosphate isomerase: A1S_0064.
* alpha-D-Glucose 6-phosphate <=> beta-D-Fructose 6-phosphate (R02740, EC 5.3.1.9). Catalysed by glucose-6-phosphate isomerase: A1S_0064.
* Pyruvate <=> Phosphoenolpyruvate. ATP + Pyruvate + H2O <=> AMP + Phosphoenolpyruvate + Orthophosphate (R00199, EC 2.7.9.2). Catalysed by pyruvate, water dikinase: A1S_2164.
* Acetate => Acetyl-CoA. ATP + Acetate + CoA <=> AMP + Diphosphate + Acetyl-CoA (R00235, EC 6.2.1.1). Catalysed by acetyl-CoA synthetase: A1S_2148, A1S_3309, A1S_0104.
* Acetaldehyde <=> Acetate. Acetaldehyde + NADP+ + H2O <=> Acetate + NADPH + H+ (R00711, EC 1.2.1.-). Catalysed by aldehyde dehydrogenase: A1S_2102.
* Ethanol <=> Acetaldehyde. Ethanol + NADP+ <=> Acetaldehyde + NADPH + H+ (R00746, EC 1.1.1.2). Catalysed by alcohol/geraniol dehydrogenase (NADP+): A1S_3436; alcohol dehydrogenase (NADP+): A1S_1788.
* Ethanol <=> Acetaldehyde. Ethanol + NAD+ <=> Acetaldehyde + NADH + H+ (R00754, EC 1.1.1.1). Catalysed by alcohol dehydrogenase: A1S_2702, A1S_2053; alcohol dehydrogenase: A1S_2098.
* D-Glucose 1-phosphate <=> alpha-D-Glucose 6-phosphate (R00959, EC 5.4.2.2). Catalysed by phosphomannomutase / phosphoglucomutase: A1S_0887.

## Modules complete in this genome
* Gluconeogenesis, oxaloacetate => fructose-6P (M00003)
* Pyruvate oxidation, pyruvate => acetyl-CoA (M00307)
